A KEGG organism pathway
Organism: Enterobacter hormaechei subsp. steigerwaltii (Prokaryotes > Bacteria > Enterobacteria > Enterobacter)
The steps and any description are KEGG's general ones. This genome's genes are matched to them by orthology.

[Reactions]
- 3-Oxo-OPC8-CoA => OPC6-CoA. OPC6-CoA + Acetyl-CoA <=> CoA + 3-Oxo-OPC8-CoA (R07891, EC 2.3.1.16). Catalysed by acetyl-CoA acyltransferase: fadI (LI62_17110), fadA (LI62_23825).
- 3-Oxo-OPC6-CoA => OPC4-CoA. OPC4-CoA + Acetyl-CoA <=> CoA + 3-Oxo-OPC6-CoA (R07895, EC 2.3.1.16). Catalysed by acetyl-CoA acyltransferase: fadI, fadA.
- 3-Oxo-OPC4-CoA => (+)-7-Isojasmonic acid CoA. (+)-7-Isojasmonic acid CoA + Acetyl-CoA <=> CoA + 3-Oxo-OPC4-CoA (R07899, EC 2.3.1.16). Catalysed by acetyl-CoA acyltransferase: fadI, fadA.
- Phosphatidylcholine => (9Z,12Z,15Z)-Octadecatrienoic acid. Phosphatidylcholine + H2O <=> 1-Acyl-sn-glycero-3-phosphocholine + (9Z,12Z,15Z)-Octadecatrienoic acid (R07859, EC 3.1.1.4). Catalysed by phospholipase A1/A2: LI62_01390.
- Phosphatidylcholine => (9Z,12Z,15Z)-Octadecatrienoic acid. Phosphatidylcholine + H2O <=> 2-Acyl-sn-glycero-3-phosphocholine + (9Z,12Z,15Z)-Octadecatrienoic acid (R07860, EC 3.1.1.32). Catalysed by phospholipase A1/A2: LI62_01390.

The pathway described above: alpha-Linolenic acid metabolism - Enterobacter hormaechei subsp. steigerwaltii
KEGG pathway ecly00592
Class: Metabolism > Lipid metabolism
